Pentose phosphate pathway in Sanguibacter keddieii
Subsystem of 60920.0 (lanl/friendlyNets), a genome-scale metabolic model of Sanguibacter keddieii. It holds 16 reactions and 14 genes.
The model file names no subsystems; reactions are grouped by the subsystem or pathway that their identifiers have in BiGG, VMH, KEGG or MetaCyc, so a group may be only a fragment of its pathway.

1. ATP:D-ribose 5-phosphotransferase (rxn00772_c0), EC 2.7.1.15
   D-Ribose + ATP => ADP + H+ + ribose-5-phosphate  (cytosol)
   Genes: ACZ20081.1

2. D-ribose-5-phosphate aldose-ketose-isomerase (rxn00777_c0), EC 5.3.1.6
   ribose-5-phosphate <=> D-Ribulose5-phosphate  (cytosol)
   Genes: ACZ22363.1

3. D-Ribulose-5-phosphate 3-epimerase (rxn01116_c0), EC 5.1.3.1
   D-Ribulose5-phosphate <=> D-Xylulose5-phosphate  (cytosol)
   Genes: ACZ21738.1

4. D-Xylulose 5-phosphate D-glyceraldehyde-3-phosphate-lyase (adding phosphate; acetyl-phosphate-forming) (rxn01187_c0), EC 4.1.2.22, 4.1.2.9
   Phosphate + D-Xylulose5-phosphate => H2O + Glyceraldehyde3-phosphate + Acetylphosphate  (cytosol)
   Genes: ACZ22751.1

5. 2-dehydro-3-deoxy-D-gluconate-6-phosphate D-glyceraldehyde-3-phosphate-lyase (rxn03884_c0), EC 4.1.2.-, 4.1.2.14
   2-Keto-3-deoxy-6-phosphogluconate <=> Pyruvate + Glyceraldehyde3-phosphate  (cytosol)
   Genes: ACZ22623.1

6. sedoheptulose-7-phosphate:D-glyceraldehyde-3-phosphate glyceronetransferase (rxn01333_c0), EC 2.2.1.2
   Sedoheptulose7-phosphate + Glyceraldehyde3-phosphate <=> D-fructose-6-phosphate + D-Erythrose4-phosphate  (cytosol)
   Genes: ACZ21919.1

7. 2-deoxy-D-ribose-5-phosphate acetaldehyde-lyase (D-glyceraldehyde-3-phosphate-forming) (rxn00784_c0), EC 4.1.2.4
   deoxyribose-5-phosphate <=> Acetaldehyde + Glyceraldehyde3-phosphate  (cytosol)
   Genes: ACZ22470.1

8. Sedoheptulose-7-phosphate:D-glyceraldehyde-3-phosphate glycolaldehyde transferase (rxn01200_c0), EC 2.2.1.1
   Glyceraldehyde3-phosphate + Sedoheptulose7-phosphate <=> ribose-5-phosphate + D-Xylulose5-phosphate  (cytosol)
   Genes: ACZ21918.1

9. ATP:D-ribose-5-phosphate diphosphotransferase (rxn00770_c0), EC 2.7.6.1
   ATP + ribose-5-phosphate <=> AMP + H+ + PRPP  (cytosol)
   Genes: ACZ22918.1

10. D-arabino-hex-3-ulose-6-phosphate formaldehyde-lyase (D-ribulose-5-phosphate-forming) (rxn03643_c0), EC 4.1.2.43
   Formaldehyde + D-Ribulose5-phosphate => D-arabino-6-Phospho-hex-3-ulose  (cytosol)

11. D-arabino-hex-3-ulose-6-phosphate isomerase (rxn16622_c0), EC 5.3.1.27
   D-arabino-6-Phospho-hex-3-ulose => 6-O-phosphonato-beta-D-fructofuranose  (cytosol)

12. ATP:2-dehydro-3-deoxy-D-gluconate 6-phosphotransferase (rxn01123_c0), EC 2.7.1.178, 2.7.1.45
   2-keto-3-deoxygluconate + ATP => ADP + H+ + 2-Keto-3-deoxy-6-phosphogluconate  (cytosol)
   Genes: ACZ22622.1

13. 6-Phospho-D-glucono-1,5-lactone lactonohydrolase (rxn01476_c0), EC 3.1.1.31
   6-phospho-D-glucono-1-5-lactone + H2O => H+ + 6-Phospho-D-gluconate  (cytosol)
   Genes: ACZ21922.1

14. 6-Phospho-D-gluconate:NADP+ 2-oxidoreductase (decarboxylating) (rxn01115_c0), EC 1.1.1.351, 1.1.1.44
   NADP + 6-Phospho-D-gluconate => NADPH + CO2 + D-Ribulose5-phosphate  (cytosol)
   Genes: ACZ19982.1 or ACZ21576.1

15. Deoxyribokinase (rxn01987_c0), EC 2.7.1.15
   ADP + H+ + deoxyribose-5-phosphate <=> Thyminose + ATP  (cytosol)
   Genes: ACZ20081.1

16. ATP:D-Gluconate 6-phosphotransferase (rxn01275_c0), EC 2.7.1.12
   GLCN + ATP => ADP + H+ + 6-Phospho-D-gluconate  (cytosol)
   Genes: ACZ20727.1